Pathway: Degradation of aromatic compounds - Galdieria sulphuraria
KEGG pathway gsl01220
Organism: Galdieria sulphuraria (Eukaryotes > Plants > Red algae > Bangiophyceae)
Derived from the reference map by orthology, which does not show that the pathway is active here.
Class: Pathway map

## Reactions
* 6-Hydroxyhexanoic acid => Adipate semialdehyde. 6-Hydroxyhexanoic acid + NADP+ <=> Adipate semialdehyde + NADPH + H+ (R05231, EC 1.1.1.2). Catalysed by alcohol dehydrogenase (NADP+): Gasu_23120.
* 1-Hydroxymethylnaphthalene => 1-Naphthaldehyde. 1-Hydroxymethylnaphthalene + NAD+ <=> 1-Naphthaldehyde + NADH + H+ (R06917, EC 1.1.1.1). Catalysed by S-(hydroxymethyl)glutathione dehydrogenase / alcohol dehydrogenase: Gasu_38040.
* (2-Naphthyl)methanol => 2-Naphthaldehyde. (2-Naphthyl)methanol + NAD+ <=> 2-Naphthaldehyde + NADH + H+ (R06927, EC 1.1.1.1). Catalysed by S-(hydroxymethyl)glutathione dehydrogenase / alcohol dehydrogenase: Gasu_38040.
